One subsystem of AGORA2 Campylobacter jejuni subsp jejuni xy259, a genome-scale metabolic model of Campylobacter jejuni subsp jejuni xy259, version 2.01: 45 reactions and 31 genes.

1. Adenylate Kinase, EC 2.7.4.3
   AMP + ATP ⇌ 2 ADP  (cytosol)
   Genes: CJMHH1_RS01550 or WP_002858481.1
   Rhea 12976; KEGG R00127; MetaNetX MNXR95450

2. adenylate kinase (Inorganic triphosphate), EC 2.7.4.3
   AMP + triphosphate(5-) ⇌ ADP + Diphosphate  (cytosol)
   Genes: CJMHH1_RS01550 or WP_002858481.1
   MetaNetX MNXR480

3. Adenosine Kinase, EC 2.7.1.20, 2.7.1.74
   Adenosine + ATP → ADP + AMP + H+  (cytosol)
   Genes: CJMHH1_RS09210 or WP_002851523.1
   Rhea 20827; KEGG R00185; MetaNetX MNXR95456

4. Adenylosuccinate Synthase, EC 6.3.4.4
   L-aspartate + GTP + IMP → N6-(1,2-Dicarboxyethyl)-AMP + GDP + 2 H+ + phosphate  (cytosol)
   Genes: WP_002851458.1 or CJMHH1_RS09055
   Rhea 15756; KEGG R01135; MetaNetX MNXR95495

5. 3, 5-Bisphosphate Nucleotidase, EC 3.1.3.7, 3.1.3.97
   H2O + adenosine 3,5-bismonophosphate(4-) → AMP + phosphate  (cytosol)
   Genes: CJMHH1_RS04900
   Rhea 10043; KEGG R00188; MetaNetX MNXR96321

6. Cytidylate Kinase (CMP), EC 2.7.4.14, 2.7.4.25
   ATP + CMP ⇌ ADP + CDP  (cytosol)
   Rhea 11603; KEGG R00512; MetaNetX MNXR97047

7. Nucleoside-Diphosphate Kinase (ATP:CDP), EC 2.7.4.6
   ATP + CDP ⇌ ADP + CTP  (cytosol)
   Genes: CJMHH1_RS06730 or WP_002858685.1
   Rhea 25240; KEGG R00570; MetaNetX MNXR101936

8. dCTP deaminase, EC 3.5.4.13
   CTP + H2O + H+ → Ammonium + UTP  (cytosol)
   Genes: CJMHH1_RS02550 or WP_002854086.1
   MetaNetX MNXR82167

9. CTP Synthase (NH3), EC 6.3.4.2
   ATP + Ammonium + UTP → ADP + CTP + 2 H+ + phosphate  (cytosol)
   Genes: CJMHH1_RS05300 or (CJMHH1_RS06215 or WP_002852200.1)
   Rhea 16600; KEGG R00571; MetaNetX MNXR96944

10. Nucleoside-Diphosphate Kinase (ATP:UDP), EC 2.7.4.6
   ATP + UDP ⇌ ADP + UTP  (cytosol)
   Genes: CJMHH1_RS06730 or WP_002858685.1
   Rhea 25101; KEGG R00156; MetaNetX MNXR101935

11. Ribonucleoside-Diphosphate Reductase (CDP), EC 1.17.4.1
   CDP + Reduced thioredoxin → dCDP + H2O + Oxidized thioredoxin  (cytosol)
   Genes: CJMHH1_RS03305 or CJMHH1_RS05285
   KEGG R02024; MetaNetX MNXR104064

12. Nucleoside-Diphosphate Kinase (ATP:dCDP), EC 2.7.4.6
   ATP + dCDP ⇌ ADP + dCTP  (cytosol)
   Genes: CJMHH1_RS06730 or WP_002858685.1
   Rhea 27681; KEGG R02326; MetaNetX MNXR101939

13. dCTP deaminase, EC 3.5.4.13
   dCTP + H2O + H+ → dUTP + Ammonium  (cytosol)
   Genes: WP_002854086.1 or CJMHH1_RS02550
   Rhea 22683; KEGG R02325; MetaNetX MNXR97201

14. Nucleoside-Diphosphate Kinase (ATP:dUDP), EC 2.7.4.6
   ATP + dUDP ⇌ ADP + dUTP  (cytosol)
   Genes: CJMHH1_RS06730 or WP_002858685.1
   Rhea 28585; KEGG R02331; MetaNetX MNXR101938

15. Deoxyguanylate Kinase (dGMP:ATP), EC 2.7.4.12, 2.7.4.13, 2.7.4.8
   ATP + dGMP ⇌ ADP + dGDP  (cytosol)
   Genes: (CJMHH1_RS08315 or WP_002852746.1) or (CJMHH1_RS08315 or WP_002852746.1)
   Rhea 12700; KEGG R02090; MetaNetX MNXR97320

16. Nucleoside-Diphosphate Kinase (ATP:dGDP), EC 2.7.4.6
   ATP + dGDP ⇌ ADP + dGTP  (cytosol)
   Genes: CJMHH1_RS06730 or WP_002858685.1
   Rhea 27693; KEGG R01857; MetaNetX MNXR96118

17. Deoxyuridine Kinase (ATP:Deoxyuridine), EC 2.7.1.145, 2.7.1.21
   ATP + Deoxyuridine → ADP + dUMP + H+  (cytosol)
   Genes: (CJMHH1_RS04050 or WP_019108635.1) or WP_002864208.1
   Rhea 28209; KEGG R02099; MetaNetX MNXR97817

18. Thymidylate Synthase, EC 2.1.1.45
   dUMP + 5,10-Methylenetetrahydrofolate → 7,8-Dihydrofolate + dTMP  (cytosol)
   KEGG R02101; MetaNetX MNXR104889

19. DTMP Kinase, EC 2.7.4.12, 2.7.4.13, 2.7.4.9
   ATP + dTMP → ADP + dTDP  (cytosol)
   Genes: WP_002852526.1 or CJMHH1_RS07315
   Rhea 13520; KEGG R02094; MetaNetX MNXR97804

20. Nucleoside-Diphosphate Kinase (ATP:dTDP), EC 2.7.4.6
   ATP + dTDP ⇌ ADP + dTTP  (cytosol)
   Genes: CJMHH1_RS06730 or WP_002858685.1
   Rhea 27685; KEGG R02093; MetaNetX MNXR101937

21. ATP:dUMP Phosphotransferase, EC 3.2.1.18
   ATP + dUMP ⇌ ADP + dUDP  (cytosol)
   Genes: CJMHH1_RS08315 or WP_002852746.1
   MetaNetX MNXR70065

22. Deoxyuridine Phosphorylase, EC 2.4.2.1, 2.4.2.2, 2.4.2.3, 2.4.2.4
   Deoxyuridine + phosphate ⇌ 2-Deoxy-D-ribose 1-phosphate + uracil  (cytosol)
   Genes: WP_002853142.1
   Rhea 22827; KEGG R02484; MetaNetX MNXR97818

23. Guanylate Kinase (GMP:ATP), EC 2.7.4.8
   ATP + GMP ⇌ ADP + GDP  (cytosol)
   Genes: (CJMHH1_RS08315 or WP_002852746.1) or (CJMHH1_RS08315 or WP_002852746.1)
   Rhea 20783; KEGG R00332; MetaNetX MNXR100144

24. Guanosine ribohydrolase, EC 3.2.2.1
   Guanosine + H2O → Guanine + D-ribose  (cytosol)
   Genes: CJMHH1_RS06770
   MetaNetX MNXR69180

25. IMP Dehydrogenase, EC 1.1.1.205
   H2O + IMP + NAD+ → H+ + NADH + Xanthosine 5-phosphate  (cytosol)
   Genes: CJMHH1_RS05770 or WP_002856408.1
   Rhea 11711; KEGG R01130; MetaNetX MNXR100830

26. Inosine hydrolase, EC 3.2.2.8
   H2O + Inosine → Hypoxanthine + D-ribose  (cytosol)
   Genes: CJMHH1_RS06770
   MetaNetX MNXR69281

27. Nucleoside-Diphosphate Kinase (ATP:GDP), EC 2.7.4.6
   ATP + GDP ⇌ ADP + GTP  (cytosol)
   Genes: CJMHH1_RS06730 or WP_002858685.1
   Rhea 27689; KEGG R00330; MetaNetX MNXR96119

28. Nucleoside-Diphosphate Kinase (ATP:DIDP), EC 2.7.4.6
   ATP + dIDP ⇌ ADP + dITP(4-)  (cytosol)
   Genes: WP_002858685.1
   Rhea 30942; KEGG R03530; MetaNetX MNXR101934

29. Nucleoside-Diphosphate Kinase (ATP:IDP), EC 2.7.4.6
   ATP + IDP(3-) ⇌ ADP + ITP(3-)  (cytosol)
   Genes: CJMHH1_RS06730 or WP_002858685.1
   Rhea 30350; KEGG R00722; MetaNetX MNXR101941

30. ATP:nucleoside-phosphate phosphotransferase
   ATP + Nucleoside phosphate ⇌ ADP + Nucleoside diphosphate  (cytosol)
   Genes: WP_002852746.1 or CJMHH1_RS08315

31. guanosine-3,5-bis(diphosphate) 3-diphosphatase, EC 3.1.7.2
   H2O + Guanosine 3,5-bis(diphosphate) → GDP + Diphosphate  (cytosol)
   Genes: CJMHH1_RS08795
   MetaNetX MNXR69771

32. Purine-Nucleoside Phosphorylase (Adenosine), EC 2.4.2.1
   Adenosine + phosphate ⇌ Adenine + alpha-D-Ribose 1-phosphate  (cytosol)
   Genes: WP_002853142.1
   Rhea 27645; KEGG R01561; MetaNetX MNXR103343

33. Purine-Nucleoside Phosphorylase (Xanthosine), EC 2.4.2.-, 2.4.2.1
   phosphate + xanthosine ⇌ alpha-D-Ribose 1-phosphate + Xanthine  (cytosol)
   Genes: WP_002853142.1
   Rhea 27641; KEGG R02297; MetaNetX MNXR103349

34. Ribonucleoside-Diphosphate Reductase (ADP), EC 1.17.4.1
   ADP + Reduced thioredoxin → dADP + H2O + Oxidized thioredoxin  (cytosol)
   Genes: CJMHH1_RS03305 or CJMHH1_RS05285
   KEGG R02017; MetaNetX MNXR104060

35. guanylate kinase (GMPdATP), EC 2.7.4.8
   dATP + GMP ⇌ dADP + GDP  (cytosol)
   Genes: WP_002852746.1 or CJMHH1_RS08315
   MetaNetX MNXR69139

36. Nucleoside-Diphosphate Kinase (ATP:dADP), EC 2.7.4.6
   ATP + dADP ⇌ ADP + dATP  (cytosol)
   Genes: CJMHH1_RS06730 or WP_002858685.1
   Rhea 27677; KEGG R01137; MetaNetX MNXR101940

37. ATP:AMP Phosphotransferase Ec:2.7.4.11
   ATP + dAMP(2-) ⇌ ADP + dADP  (cytosol)
   Genes: WP_002858481.1 or CJMHH1_RS01550
   MetaNetX MNXR68634

38. Ribonucleoside-Diphosphate Reductase (GDP), EC 1.17.4.1
   GDP + Reduced thioredoxin → dGDP + H2O + Oxidized thioredoxin  (cytosol)
   Genes: CJMHH1_RS03305 or CJMHH1_RS05285
   KEGG R02019; MetaNetX MNXR104062

39. Ribonucleoside-Diphosphate Reductase (UDP), EC 1.17.4.1
   Reduced thioredoxin + UDP → dUDP + H2O + Oxidized thioredoxin  (cytosol)
   Genes: CJMHH1_RS03305 or CJMHH1_RS05285
   KEGG R02018; MetaNetX MNXR104066

40. Sulfate Adenylyltransferase, EC 2.7.7.4
   ATP + H+ + sulfate → 5-adenylyl sulfate(2-) + Diphosphate  (cytosol)
   Genes: WP_002881429.1
   KEGG R00529; MetaNetX MNXR104240

41. Adenylyl-Sulfate Kinase, EC 2.7.1.25
   5-adenylyl sulfate(2-) + ATP → ADP + H+ + Phosphoadenosine phosphosulfate  (cytosol)
   Genes: CJMHH1_RS08100
   Rhea 24155; KEGG R00509; MetaNetX MNXR95159

42. Thymidine Kinase (ATP:Thymidine), EC 2.7.1.145, 2.7.1.21
   ATP + Thymidine → ADP + dTMP + H+  (cytosol)
   Genes: (WP_019108635.1 or CJMHH1_RS04050) or WP_002864208.1
   KEGG R01567; MetaNetX MNXR104885

43. UMP Kinase, EC 2.7.4.14, 2.7.4.22, 2.7.4.4
   ATP + UMP ⇌ ADP + UDP  (cytosol)
   Genes: (CJMHH1_RS01550 or WP_002858481.1) or (WP_002852746.1 or CJMHH1_RS08315)
   KEGG R00158; MetaNetX MNXR105118

44. Guanosine Aminohydrolase, EC 3.5.4.15
   Guanosine + H2O + H+ ⇌ Ammonium + xanthosine  (cytosol)
   Genes: CJMHH1_RS00630
   KEGG R02145; MetaNetX MNXR105466

45. Xanthosine hydrolase, EC 3.2.2.8
   H2O + xanthosine → D-ribose + Xanthine  (cytosol)
   Genes: CJMHH1_RS06770
   MetaNetX MNXR70077

Subsystem: Nucleotide interconversion